Methylglyoxal Metabolism in an organism or community that the file does not name
Subsystem of E. coli iJR904 (bioasp/meneco-pp), a genome-scale metabolic model of an organism or community that the file does not name. It holds 3 reactions.
The model file names no subsystems; reactions are grouped by the subsystem or pathway that their identifiers have in BiGG, VMH, KEGG or MetaCyc, so a group may be only a fragment of its pathway.

1. Methylglyoxal synthase (MGSA), EC 4.2.3.3
   Dihydroxyacetone phosphate → Methylglyoxal + Phosphate  (cytosol)

2. D-Lactaldehyde:NAD+ 1-oxidoreductase (LALDO2x), EC 1.1.1.78, 1.1.1.79
   H+ + Methylglyoxal + NADH → lald-D + NAD+  (cytosol)

3. L-Lactaldehyde:NADP+ 1-oxidoreductase (LALDO3), EC 1.1.1.283, 1.2.1.49
   H+ + Methylglyoxal + NADPH → NADP+ + lald-L  (cytosol)